One subsystem of ModelinRefCondition_gtp_c (bgoli/cbmpy-dev), a genome-scale metabolic model of an organism or community that the file does not name: 4 reactions.
The model file names no subsystems; reactions are grouped by the subsystem or pathway that their identifiers have in BiGG, VMH, KEGG or MetaCyc, so a group may be only a fragment of its pathway.

1. cob(II)yrinic acid a,c-diamide reductase
   NADH + 2 Cob(II)yrinate a,c diamide -> H+ + NAD+ + 2 Cob(I)yrinate a,c diamide  (cytosol)

2. phosphopantothenate-cysteine ligase, EC 6.3.2.5
   CTP + L-Cysteine + D-4'-Phosphopantothenate -> H+ + Phosphate + CDP + N-((R)-4-Phosphopantothenoyl)-L-cysteine  (cytosol)

3. adenosylcobinamide-phosphate synthase, EC 6.3.1.10
   ATP + Adenosyl cobyrinate hexaamide, Adenosylcobyric acid + D-1-Aminopropan-2-ol O-phosphate -> ADP + H+ + Adenosyl cobinamide phosphate + Phosphate  (cytosol)

4. adenosylcobinamide-phosphate synthase, EC 6.3.1.10
   ATP + Adenosyl cobyrinate hexaamide, Adenosylcobyric acid + 1-Aminopropan-2-ol -> ADP + H+ + Phosphate + Adenosyl cobinamide  (cytosol)

Subsystem: Vitamins and Cofactor Biosynthesis